# Cardiolipin Biosynthesis CL(18:1(11Z)/20:4(5Z,8Z,11Z,14Z)/18:1(9Z)/18:1(9Z)) (SMP0028723, PW029600)

Organism: Homo sapiens
Category: Metabolic

## Description
Cardiolipin (CL) is an important component of the inner mitochondrial membrane where it constitutes about 20% of the total lipid composition. It is essential for the optimal function of numerous enzymes that are involved in mitochondrial energy metabolism. (Wikipedia) Cardiolipin biosynthesis occurs mainly in the mitochondria, but there also exists an alternative synthesis route for CDP-diacylglycerol that takes place in the endoplasmic reticulum. This second route may supplement this pathway. All membrane-localized enzymes are coloured dark green in the image. First, dihydroxyacetone phosphate (or glycerone phosphate) from glycolysis is used by the cytosolic enzyme glycerol-3-phosphate dehydrogenase [NAD(+)] to synthesize sn-glycerol 3-phosphate. Second, the mitochondrial outer membrane enzyme glycerol-3-phosphate acyltransferase esterifies an acyl-group to the sn-1 position of sn-glycerol 3-phosphate to form 1-acyl-sn-glycerol 3-phosphate (lysophosphatidic acid or LPA). Third, the enzyme 1-acyl-sn-glycerol-3-phosphate acyltransferase converts LPA into phosphatidic acid (PA or 1,2-diacyl-sn-glycerol 3-phosphate) by esterifying an acyl-group to the sn-2 position of the glycerol backbone. PA is then transferred to the inner mitochondrial membrane to continue cardiolipin synthesis. Fourth, magnesium-dependent phosphatidate cytidylyltransferase catalyzes the conversion of PA into CDP-diacylglycerol. Fifth, CDP-diacylglycerol--glycerol-3-phosphate 3-phosphatidyltransferase synthesizes phosphatidylglycerophosphate (PGP). Sixth, phosphatidylglycerophosphatase and protein-tyrosine phosphatase dephosphorylates PGP to form phosphatidylglycerol (PG). Last, cardiolipin synthase catalyzes the synthesis of cardiolipin by transferring a phosphatidyl group from a second CDP-diacylglycerol to PG. It requires a divalent metal cation cofactor.

## Proteins
Phosphatidate cytidylyltransferase 2 (CDS2, O95674); Cardiolipin synthase (CRLS1, Q9UJA2); CDP-diacylglycerol--glycerol-3-phosphate 3-phosphatidyltransferase, mitochondrial (PGS1, Q32NB8); Glycerol-3-phosphate acyltransferase 1, mitochondrial (GPAM, Q9HCL2); Glycerol-3-phosphate dehydrogenase [NAD(+)], cytoplasmic (GPD1, P21695); Phosphatidylglycerophosphatase and protein-tyrosine phosphatase 1 (PTPMT1, Q8WUK0); 1-acyl-sn-glycerol-3-phosphate acyltransferase epsilon (AGPAT5, Q9NUQ2)

## Metabolites
Arachidonyl-CoA; CDP-DG(18:1(11Z)/20:4(5Z,8Z,11Z,14Z)); CDP-DG(18:1(9Z)/18:1(9Z)); CL(18:1(11Z)/20:4(5Z,8Z,11Z,14Z)/18:1(9Z)/18:1(9Z)); Coenzyme A; Cytidine monophosphate; Cytidine triphosphate; Dihydroxyacetone phosphate; Glycerol 3-phosphate; Hydrogen Ion; LPA(18:1(11Z)/0:0); NAD; NADH; PA(18:1(11Z)/20:4(5Z,8Z,11Z,14Z)); PG(18:1(11Z)/20:4(5Z,8Z,11Z,14Z)); PGP(18:1(11Z)/20:4(5Z,8Z,11Z,14Z)); Phosphate; Pyrophosphate; Water; cis-Vaccenoyl-CoA

## Reactions
1. NADH + Dihydroxyacetone phosphate + Hydrogen Ion => NAD + Glycerol 3-phosphate; enzyme: Glycerol-3-phosphate dehydrogenase [NAD(+)], cytoplasmic (GPD1)
2. Glycerol 3-phosphate + cis-Vaccenoyl-CoA => Coenzyme A + LPA(18:1(11Z)/0:0); enzyme: Glycerol-3-phosphate acyltransferase 1, mitochondrial (GPAM)
3. Arachidonyl-CoA + LPA(18:1(11Z)/0:0) => Coenzyme A + PA(18:1(11Z)/20:4(5Z,8Z,11Z,14Z)); enzyme: 1-acyl-sn-glycerol-3-phosphate acyltransferase epsilon (AGPAT5)
4. Cytidine triphosphate + PA(18:1(11Z)/20:4(5Z,8Z,11Z,14Z)) => CDP-DG(18:1(11Z)/20:4(5Z,8Z,11Z,14Z)) + Pyrophosphate; enzyme: Phosphatidate cytidylyltransferase 2 (CDS2); EC 2.7.7.41
5. CDP-DG(18:1(11Z)/20:4(5Z,8Z,11Z,14Z)) + Glycerol 3-phosphate => Cytidine monophosphate + PGP(18:1(11Z)/20:4(5Z,8Z,11Z,14Z)); enzyme: CDP-diacylglycerol--glycerol-3-phosphate 3-phosphatidyltransferase, mitochondrial (PGS1); EC 2.7.8.5
6. Water + PGP(18:1(11Z)/20:4(5Z,8Z,11Z,14Z)) => PG(18:1(11Z)/20:4(5Z,8Z,11Z,14Z)) + Phosphate; enzyme: Phosphatidylglycerophosphatase and protein-tyrosine phosphatase 1 (PTPMT1)
7. CDP-DG(18:1(9Z)/18:1(9Z)) + PG(18:1(11Z)/20:4(5Z,8Z,11Z,14Z)) => Cytidine monophosphate + CL(18:1(11Z)/20:4(5Z,8Z,11Z,14Z)/18:1(9Z)/18:1(9Z)); enzyme: Cardiolipin synthase (CRLS1)

## Linked pathways
Glycolysis via Dihydroxyacetone phosphate

## References
PMID 16678169, PMID 21173190, PMID 22409430, PMID 18238778, PMID 16460752, PMID 24549054, PMID 7772607, PMID 14702039, PMID 17974005